Cysteine Metabolism in an organism or community that the file does not name
Subsystem of iCTH669 (jonathanrsr/ChE-411-Project), a genome-scale metabolic model of an organism or community that the file does not name. It holds 11 reactions and 14 genes.
The model file names no subsystems; reactions are grouped by the subsystem or pathway that their identifiers have in BiGG, VMH, KEGG or MetaCyc, so a group may be only a fragment of its pathway.

- APS_c + ATP_c => ADP_c + H plus c + 3 phosphoadenylylsulfate c in the cytosol. Adenylyl-sulfate kinase (EC 2.7.1.25), encoded by GenBank_sulfate_adenylyltransferase,_large_subunit_Clo1313_0120.
- H plus c + Mercaptopyruvate_c + NADH_c => 3 Mercaptolactate c + NAD_c in the cytosol. 3-Mercaptolactate:NAD+ oxidoreductase irreversible (EC 1.1.1.27), encoded by GenBank_L__lactate_dehydrogenase_Clo1313_1878 or GenBank_L__lactate_dehydrogenase_Clo1313_1160.
- 3 phosphoadenylylsulfate c + Reduced thioredoxin => H plus c + Adenosine 3 5 bisphosphate c + Sulfite_c + Oxidized thioredoxin in the cytosol. Phosphoadenylyl-sulfate reductase (thioredoxin) (EC 1.8.4.8), encoded by GenBank_adenylylsulfate_reductase,_thioredoxin_dependent_Clo1313_0118 or GenBank_phosphoadenosine_phosphosulfate_reductase_Clo1313_0119.
- H2O_c + Adenosine 3 5 bisphosphate c => AMP_c + Phosphate_c in the cytosol. 3',5'-bisphosphate nucleotidase (EC 2.7.1.25), encoded by GenBank_sulfate_adenylyltransferase,_large_subunit_Clo1313_0120.
- Acetyl CoA c + L Serine c => O Acetyl L serine c + CoA_c in the cytosol. Serine O-acetyltransferase (EC 2.3.1.30), encoded by GenBank_serine_O__acetyltransferase_Clo1313_2724.
- O Acetyl L serine c + H2S_c => Acetate_c + L Cysteine c in the cytosol. Cysteine synthase (EC 2.5.1.47, 2.5.1.65), encoded by GenBank_cysteine_synthase_A_Clo1313_2532 or GenBank_Pyridoxal__5'__phosphate__dependent_protein_beta_subunit_Clo1313_2326.
- Cys Gly c + H2O_c <=> L Cysteine c + Glycine_c in the cytosol. Alanyl aminopeptidase (cys-gly) (EC 3.4.11.1, 3.4.11.2, 3.4.11.23, 3.4.13.3), encoded by GenBank_aminoacyl__histidine_dipeptidase_Clo1313_0700.
- O Acetyl L serine c + H2S2O3_c => Acetate_c + H plus c + S sulfocysteine c in the cytosol. O-acetyl-L-serine sulfhydrylase (EC 2.5.1.47, 2.5.1.48), encoded by GenBank_cysteine_synthase_A_Clo1313_2532 or GenBank_Pyridoxal__5'__phosphate__dependent_protein_beta_subunit_Clo1313_2326 or GenBank_Cys/Met_metabolism_pyridoxal__phosphate__dependent_protein_Clo1313_0388.
- O Acetyl L serine c + Reduced thioredoxin + H2S2O3_c => Acetate_c + L Cysteine c + H plus c + Sulfite_c + Oxidized thioredoxin in the cytosol. Cysteine synthase Thiosulfate (EC 2.5.1.47, 2.5.1.49), encoded by GenBank_cysteine_synthase_A_Clo1313_2532 or GenBank_Pyridoxal__5'__phosphate__dependent_protein_beta_subunit_Clo1313_2326 or GenBank_O__acetylhomoserine/O__acetylserine_sulfhydrylase_Clo1313_2534 or GenBank_Cysteine_synthase_Clo1313_2335.
- L Glutamate c + Mercaptopyruvate_c => 2 Oxoglutarate c + L Cysteine c in the cytosol. Cysteine transaminase (EC 2.6.1.1), encoded by GenBank_aminotransferase_class_I_and_II_Clo1313_1467 or GenBank_aminotransferase_class_I_and_II_Clo1313_1657.
- L Cysteate c + 2 Oxoglutarate c <=> 3 Sulfopyruvate c + L Glutamate c in the cytosol. Aspartate aminotransferase, cysteate forming (EC 2.6.1.1), encoded by GenBank_aminotransferase_class_I_and_II_Clo1313_1467 or GenBank_aminotransferase_class_I_and_II_Clo1313_1657.